NAD metabolism in Staphylococcus aureus M0460
Subsystem of AGORA2 Staphylococcus aureus M0460, a genome-scale metabolic model of Staphylococcus aureus M0460, version 2.01. It holds 10 reactions and 8 genes.

1. NAD Kinase, EC 2.7.1.23
   ATP + NAD+ → ADP + H+ + NADP+  (cytosol)
   Genes: B965_RS06285
   Rhea 18632; KEGG R00104; MetaNetX MNXR101882

2. NAD kinase (dTTP), EC 2.7.1.23
   dTTP + NAD+ → dTDP + H+ + NADP+  (cytosol)
   Genes: B965_RS06285
   MetaNetX MNXR94325

3. Purine-Nucleoside Phosphorylase, EC 2.4.2.-, 2.4.2.1
   phosphate + N-Ribosylnicotinamide ⇌ H+ + Nicotinamide + alpha-D-Ribose 1-phosphate  (cytosol)
   Genes: B965_RS15730 or B965_RS12255
   KEGG R02294; MetaNetX MNXR103048

4. nicotinamidase, EC 3.5.1.19
   H2O + Nicotinamide → Nicotinate + Ammonium  (cytosol)
   Genes: B965_RS11270
   MetaNetX MNXR83458

5. NAPRTase, EC 2.4.2.11
   H+ + Nicotinate + 5-Phospho-alpha-D-ribose 1-diphosphate → Nicotinate D-ribonucleotide + Diphosphate  (cytosol)
   Genes: B965_RS11245
   MetaNetX MNXR101910

6. Nicotinate-Nucleotide Adenylyltransferase, EC 2.7.7.1, 2.7.7.18
   ATP + H+ + Nicotinate D-ribonucleotide → Deamino-NAD+ + Diphosphate  (cytosol)
   Genes: 1224932.3.1027_4.peg
   Rhea 22863; KEGG R03005; MetaNetX MNXR101978

7. NAD synthase (nh3), EC 6.3.1.5, 6.3.5.1
   ATP + Deamino-NAD+ + Ammonium → AMP + H+ + NAD+ + Diphosphate  (cytosol)
   Genes: 1224932.3.1410.peg
   Rhea 21191; KEGG R00189; MetaNetX MNXR101897

8. Nicotinate-nucleotide dimethylbenzimidazole phosphoribosyltransferase, EC 2.4.2.21
   5,6-Dimethylbenzimidazole + Nicotinate D-ribonucleotide → N1-(5-Phospho-alpha-D-ribosyl)-5,6-dimethylbenzimidazole + H+ + Nicotinate  (cytosol)
   MetaNetX MNXR3837

9. nucleotide phosphatase, EC 2.4.2.1
   H+ + Nicotinate + alpha-D-Ribose 1-phosphate ⇌ Nicotinate D-ribonucleoside + phosphate  (cytosol)
   Genes: B965_RS15730 or B965_RS12255
   MetaNetX MNXR3856

10. Nicotinate D-Ribonucleotide Phosphohydrolase, EC 3.1.3.-, 3.1.3.5
   H2O + Nicotinate D-ribonucleotide → Nicotinate D-ribonucleoside + phosphate  (cytosol)
   Genes: B965_RS15220
   Rhea 30938; KEGG R03346; MetaNetX MNXR102027

Genes: B965_RS06285, 1224932.3.1410.peg, B965_RS11245, B965_RS11270, 1224932.3.1027_4.peg, B965_RS15730, B965_RS12255, B965_RS15220